A KEGG organism pathway
Organism: Wolbachia endosymbiont of Wiebesia pumilae (Prokaryotes > Bacteria > Alphaproteobacteria > Wolbachia)
The steps and any description are KEGG's general ones. This genome's genes are matched to them by orthology.
Only part of this genome's gene assignments is listed here.

## Reaction sequence 1
Step 1: Acetyl-CoA + Oxaloacetate <=> Citrate. Citrate + CoA <=> Acetyl-CoA + H2O + Oxaloacetate (R00351, EC 2.3.3.1). Catalysed by citrate synthase: HUB92_04670.
Step 2: Citrate => Isocitrate. Citrate <=> cis-Aconitate + H2O (R01325, EC 4.2.1.3). Catalysed by aconitate hydratase A / 2-methylisocitrate dehydratase: acnA (HUB92_05995). Then: Isocitrate <=> cis-Aconitate + H2O (R01900, EC 4.2.1.3). Catalysed by aconitate hydratase A / 2-methylisocitrate dehydratase: acnA. Alternatively: Citrate <=> Isocitrate (R01324, EC 4.2.1.3). Catalysed by aconitate hydratase A / 2-methylisocitrate dehydratase: acnA.
Step 3: Isocitrate => 2-Oxoglutarate. Isocitrate + NADP+ <=> Oxalosuccinate + NADPH + H+ (R01899, EC 1.1.1.42). Catalysed by isocitrate dehydrogenase: icd (HUB92_05470). Then: Oxalosuccinate <=> 2-Oxoglutarate + CO2 (R00268, EC 1.1.1.42). Catalysed by isocitrate dehydrogenase: icd. Alternatively: Isocitrate + NADP+ <=> 2-Oxoglutarate + CO2 + NADPH + H+ (R00267, EC 1.1.1.42). Catalysed by isocitrate dehydrogenase: icd.
Step 4: 2-Oxoglutarate + Enzyme N6-(lipoyl)lysine => [Dihydrolipoyllysine-residue succinyltransferase] S-succinyldihydrolipoyllysine. 2-Oxoglutarate + Thiamin diphosphate <=> 3-Carboxy-1-hydroxypropyl-ThPP + CO2 (R00621, EC 1.2.4.2). Catalysed by 2-oxoglutarate dehydrogenase E1 component: HUB92_02870. Then: 3-Carboxy-1-hydroxypropyl-ThPP + Enzyme N6-(lipoyl)lysine <=> [Dihydrolipoyllysine-residue succinyltransferase] S-succinyldihydrolipoyllysine + Thiamin diphosphate (R03316, EC 1.2.4.2). Catalysed by 2-oxoglutarate dehydrogenase E1 component: HUB92_02870. Alternatively: 2-Oxoglutarate + Enzyme N6-(lipoyl)lysine <=> [Dihydrolipoyllysine-residue succinyltransferase] S-succinyldihydrolipoyllysine + CO2 (R01700, EC 1.2.4.2). Catalysed by 2-oxoglutarate dehydrogenase E1 component: HUB92_02870.
Step 5: [Dihydrolipoyllysine-residue succinyltransferase] S-succinyldihydrolipoyllysine => Succinyl-CoA + Enzyme N6-(dihydrolipoyl)lysine. Succinyl-CoA + Enzyme N6-(dihydrolipoyl)lysine <=> CoA + [Dihydrolipoyllysine-residue succinyltransferase] S-succinyldihydrolipoyllysine (R02570, EC 2.3.1.61). Catalysed by 2-oxoglutarate dehydrogenase E2 component (dihydrolipoamide succinyltransferase): odhB (HUB92_06555).
Step 6: Enzyme N6-(dihydrolipoyl)lysine => Enzyme N6-(lipoyl)lysine. Enzyme N6-(dihydrolipoyl)lysine + NAD+ <=> Enzyme N6-(lipoyl)lysine + NADH + H+ (R07618, EC 1.8.1.4). Catalysed by dihydrolipoyl dehydrogenase: lpdA (HUB92_01110), lpdA (HUB92_05680).
Step 7: Succinyl-CoA <=> Succinate. ATP + Succinate + CoA <=> ADP + Orthophosphate + Succinyl-CoA (R00405, EC 6.2.1.5). Catalysed by succinyl-CoA synthetase alpha subunit: sucD (HUB92_03380); succinyl-CoA synthetase beta subunit: sucC (HUB92_03375).
Step 8: Succinate <=> Fumarate. Quinone + Succinate <=> Hydroquinone + Fumarate (R02164, EC 1.3.5.1). Catalysed by succinate dehydrogenase flavoprotein subunit: HUB92_00820; succinate dehydrogenase iron-sulfur subunit: HUB92_05795; succinate dehydrogenase cytochrome b subunit: sdhC (HUB92_03310); succinate dehydrogenase membrane anchor subunit: sdhD (HUB92_03305).
Step 9: Fumarate <=> (S)-Malate. (S)-Malate <=> Fumarate + H2O (R01082, EC 4.2.1.2). Catalysed by fumarate hydratase, class II: fumC (HUB92_00185).
Step 10: (S)-Malate <=> Oxaloacetate. (S)-Malate + NAD+ <=> Oxaloacetate + NADH + H+ (R00342, EC 1.1.1.37). Catalysed by malate dehydrogenase: mdh (HUB92_04540).

## Reaction sequence 2
Step 1: (S)-Malate <=> Pyruvate + CO2. (S)-Malate + NADP+ <=> Pyruvate + CO2 + NADPH + H+ (R00216, EC 1.1.1.40). Catalysed by malate dehydrogenase (oxaloacetate-decarboxylating)(NADP+): HUB92_00205.
Step 2: Pyruvate => Phosphoenolpyruvate. ATP + Pyruvate + Orthophosphate <=> AMP + Phosphoenolpyruvate + Diphosphate (R00206, EC 2.7.9.1). Catalysed by pyruvate, orthophosphate dikinase: HUB92_01895.

## Reaction sequence 3 (genes listed for only part of it)
Step 1: CO2 + D-Ribulose 1,5-bisphosphate => 3-Phospho-D-glycerate. Reaction R00024.
Step 2: 3-Phospho-D-glycerate <=> 3-Phospho-D-glyceroyl phosphate. ATP + 3-Phospho-D-glycerate <=> ADP + 3-Phospho-D-glyceroyl phosphate (R01512, EC 2.7.2.3). Catalysed by phosphoglycerate kinase: HUB92_03590.
Step 3: 3-Phospho-D-glyceroyl phosphate <=> D-Glyceraldehyde 3-phosphate. D-Glyceraldehyde 3-phosphate + Orthophosphate + NAD+ <=> 3-Phospho-D-glyceroyl phosphate + NADH + H+ (R01061, EC 1.2.1.12). Catalysed by glyceraldehyde 3-phosphate dehydrogenase (phosphorylating): HUB92_00920.
Step 4: D-Glyceraldehyde 3-phosphate <=> Glycerone phosphate (R01015, EC 5.3.1.1). Catalysed by triosephosphate isomerase (TIM): HUB92_06070.
Step 5: D-Glyceraldehyde 3-phosphate + Glycerone phosphate <=> D-Fructose 1,6-bisphosphate. D-Fructose 1,6-bisphosphate <=> Glycerone phosphate + D-Glyceraldehyde 3-phosphate (R01068, EC 4.1.2.13). Catalysed by fructose-bisphosphate aldolase, class I: HUB92_03230.
Step 6: D-Fructose 1,6-bisphosphate => D-Fructose 6-phosphate. D-Fructose 1,6-bisphosphate + H2O <=> D-Fructose 6-phosphate + Orthophosphate (R00762, EC 3.1.3.11). Catalysed by fructose-1,6-bisphosphatase II: glpX (HUB92_01885).
Step 7: D-Fructose 6-phosphate + D-Glyceraldehyde 3-phosphate <=> D-Erythrose 4-phosphate + D-Xylulose 5-phosphate (R01067, EC 2.2.1.1). Catalysed by transketolase: tkt (HUB92_00615).
Step 8: D-Erythrose 4-phosphate + Glycerone phosphate => Sedoheptulose 1,7-bisphosphate. Sedoheptulose 1,7-bisphosphate <=> Glycerone phosphate + D-Erythrose 4-phosphate (R01829, EC 4.1.2.13). Catalysed by fructose-bisphosphate aldolase, class I: HUB92_03230.
Step 9: From the product of step 7: D-Erythrose 4-phosphate + D-Fructose 6-phosphate <=> Sedoheptulose 7-phosphate + D-Glyceraldehyde 3-phosphate. Sedoheptulose 7-phosphate + D-Glyceraldehyde 3-phosphate <=> D-Erythrose 4-phosphate + D-Fructose 6-phosphate (R08575, EC 2.2.1.2). Catalysed by transaldolase: fsa (HUB92_06525).
Step 10: From the product of step 8: Sedoheptulose 1,7-bisphosphate => Sedoheptulose 7-phosphate. Reaction R01845.
Step 11: Sedoheptulose 7-phosphate + D-Glyceraldehyde 3-phosphate <=> D-Ribose 5-phosphate + D-Xylulose 5-phosphate (R01641, EC 2.2.1.1). Catalysed by transketolase: tkt.
Step 12: D-Ribose 5-phosphate <=> D-Ribulose 5-phosphate. Reaction R01056.
Step 13: From the product of step 11: D-Xylulose 5-phosphate <=> D-Ribulose 5-phosphate. D-Ribulose 5-phosphate <=> D-Xylulose 5-phosphate (R01529, EC 5.1.3.1). Catalysed by ribulose-phosphate 3-epimerase: HUB92_01990.
Step 14: D-Ribulose 5-phosphate => D-Ribulose 1,5-bisphosphate. Reaction R01523.

## Reaction sequence 4 (genes listed for only part of it)
Step 1: alpha-D-Glucose => alpha-D-Glucose 6-phosphate. Reaction R01786 or R02189 or R09085.
Step 2: alpha-D-Glucose 6-phosphate <=> D-Fructose 6-phosphate. Reaction R13199.
Step 3: D-Fructose 6-phosphate => D-Fructose 1,6-bisphosphate. Reaction R00756 or R05805.
Step 4: D-Fructose 1,6-bisphosphate <=> Glycerone phosphate + D-Glyceraldehyde 3-phosphate. Reaction R01068 (HUB92_03230), as in step 5 of reaction sequence 3.
Step 5: Glycerone phosphate <=> D-Glyceraldehyde 3-phosphate. Reaction R01015 (HUB92_06070), as in step 4 of reaction sequence 3.
Step 6: D-Glyceraldehyde 3-phosphate <=> 3-Phospho-D-glyceroyl phosphate. Reaction R01061 (HUB92_00920), as in step 3 of reaction sequence 3.
Step 7: 3-Phospho-D-glyceroyl phosphate <=> 3-Phospho-D-glycerate. Reaction R01512 (HUB92_03590), as in step 2 of reaction sequence 3.
Step 8: 3-Phospho-D-glycerate <=> 2-Phospho-D-glycerate. 2-Phospho-D-glycerate <=> 3-Phospho-D-glycerate (R01518, EC 5.4.2.12). Catalysed by 2,3-bisphosphoglycerate-independent phosphoglycerate mutase: HUB92_05100.
Step 9: 2-Phospho-D-glycerate <=> Phosphoenolpyruvate. 2-Phospho-D-glycerate <=> Phosphoenolpyruvate + H2O (R00658, EC 4.2.1.11). Catalysed by enolase 1/2/3: eno (HUB92_00170).
Step 10: Phosphoenolpyruvate => Pyruvate. Reaction R00200.

## Further reactions
Propanoyl-CoA => (S)-Methylmalonyl-CoA. ATP + Propanoyl-CoA + HCO3- <=> ADP + Orthophosphate + (S)-Methylmalonyl-CoA (R01859, EC 6.4.1.3). Catalysed by propionyl-CoA carboxylase alpha subunit: HUB92_00805; propionyl-CoA carboxylase beta subunit: HUB92_04690.
Glycine => L-Serine. 5,10-Methylenetetrahydrofolate + Glycine + H2O <=> Tetrahydrofolate + L-Serine (R00945, EC 2.1.2.1). Catalysed by glycine hydroxymethyltransferase: HUB92_04100.
Glycine => Ammonia. Glycine + Tetrahydrofolate + NAD+ <=> 5,10-Methylenetetrahydrofolate + Ammonia + CO2 + NADH + H+ (R01221, EC 1.4.1.27). Catalysed by dihydrolipoyl dehydrogenase: lpdA.
10-Formyltetrahydrofolate => 5,10-Methenyltetrahydrofolate. 5,10-Methenyltetrahydrofolate + H2O <=> 10-Formyltetrahydrofolate + H+ (R01655, EC 3.5.4.9). Catalysed by methylenetetrahydrofolate dehydrogenase (NADP+) / methenyltetrahydrofolate cyclohydrolase: folD (HUB92_06500).
5,10-Methenyltetrahydrofolate => 5,10-Methylenetetrahydrofolate. 5,10-Methylenetetrahydrofolate + NADP+ <=> 5,10-Methenyltetrahydrofolate + NADPH (R01220, EC 1.5.1.5). Catalysed by methylenetetrahydrofolate dehydrogenase (NADP+) / methenyltetrahydrofolate cyclohydrolase: folD.
Dihydrolipoylprotein => Lipoylprotein. Dihydrolipoylprotein + NAD+ <=> Lipoylprotein + NADH + H+ (R03815, EC 1.8.1.4). Catalysed by dihydrolipoyl dehydrogenase: lpdA.
D-Ribose 5-phosphate <=> 5-Phospho-alpha-D-ribose 1-diphosphate. ATP + D-Ribose 5-phosphate <=> AMP + 5-Phospho-alpha-D-ribose 1-diphosphate (R01049, EC 2.7.6.1). Catalysed by ribose-phosphate pyrophosphokinase: HUB92_02250.
(Z)-But-2-ene-1,2,3-tricarboxylate <=> (2S,3R)-3-Hydroxybutane-1,2,3-tricarboxylate. (2S,3R)-3-Hydroxybutane-1,2,3-tricarboxylate <=> (Z)-But-2-ene-1,2,3-tricarboxylate + H2O (R04425, EC 4.2.1.99). Catalysed by aconitate hydratase A / 2-methylisocitrate dehydratase: acnA.
Pyruvate => Acetyl-CoA. Pyruvate + CoA + NAD+ <=> Acetyl-CoA + CO2 + NADH + H+ (R00209, EC 1.2.1.104). Catalysed by pyruvate dehydrogenase E1 component subunit alpha: pdhA (HUB92_00730); pyruvate dehydrogenase E1 component subunit beta: HUB92_01070; dihydrolipoyl dehydrogenase: lpdA; pyruvate dehydrogenase E2 component (dihydrolipoyllysine-residue acetyltransferase): HUB92_03545.
2-Oxoglutarate => Succinyl-CoA. 2-Oxoglutarate + CoA + NAD+ <=> Succinyl-CoA + CO2 + NADH + H+ (R08549, EC 1.2.1.105). Catalysed by 2-oxoglutarate dehydrogenase E1 component: HUB92_02870; dihydrolipoyl dehydrogenase: lpdA; 2-oxoglutarate dehydrogenase E2 component (dihydrolipoamide succinyltransferase): odhB.

Name of this pathway: Carbon metabolism - Wolbachia endosymbiont of Wiebesia pumilae
KEGG pathway wew01200
Class: Pathway map

## Modules complete in this genome
Citrate cycle, first carbon oxidation, oxaloacetate => 2-oxoglutarate (M00010)
Citrate cycle, second carbon oxidation, 2-oxoglutarate => oxaloacetate (M00011)
PRPP biosynthesis, ribose-5P => PRPP (M00005)
Citrate cycle (TCA cycle, Krebs cycle) (M00009)
Pyruvate oxidation, pyruvate => acetyl-CoA (M00307)
CAM (Crassulacean acid metabolism), light (M00169)
